A KEGG organism pathway
Organism: Pseudoalteromonas sp. Xi13 (Prokaryotes > Bacteria > other Gammaproteobacteria > Pseudoalteromonas)
Derived from the reference map by orthology, which does not show that the pathway is active here.
Only part of this genome's gene assignments is listed here.

Genes
* EJ103_02420: oligoribonuclease [K13288; EC 3.1.-.-]

This pathway is Ribosome biogenesis in eukaryotes - Pseudoalteromonas sp. Xi13.
KEGG pathway pxsi03008
Class: Genetic Information Processing > Translation
